De Novo Triacylglycerol Biosynthesis TG(8:0/15:0/19:0) (SMP0026925, PW027800)

Organism: Homo sapiens
Category: Metabolic

Summary:
A triglyceride (TG, triacylglycerol, TAG, or triacylglyceride) is an ester derived from glycerol and three fatty acids. Triglycerides are the main constituents of body fat in humans and other animals, as well as vegetable fat. They are also present in the blood to enable the bidirectional transference of adipose fat and blood glucose from the liver, and are a major component of human skin oils. (Wikipedia) De novo biosynthesis of triglycerides is also known as the phosphatidic acid pathway, and it is mainly associated with the liver and adipose tissue. All membrane-localized enzymes are coloured dark green in the image. First, dihydroxyacetone phosphate (or glycerone phosphate) from glycolysis is used by the cytosolic enzyme glycerol-3-phosphate dehydrogenase [NAD(+)] to synthesize sn-glycerol 3-phosphate. Second, the mitochondrial outer membrane enzyme glycerol-3-phosphate acyltransferase esterifies an acyl-group to the sn-1 position of sn-glycerol 3-phosphate to form 1-acyl-sn-glycerol 3-phosphate (lysophosphatidic acid or LPA). The next three steps are localized to the endoplasmic reticulum membrane. The enzyme 1-acyl-sn-glycerol-3-phosphate acyltransferase converts LPA into phosphatidic acid (1,2-diacyl-sn-glycerol 3-phosphate) by esterifying an acyl-group to the sn-2 position of the glycerol backbone. Next, magnesium-dependent phosphatidate phosphatase catalyzes the conversion of phosphatidic acid into diacylglycerol. Last, the enzyme diacylglycerol O-acyltransferase synthesizes triacylglycerol from diacylglycerol and a fatty acyl-CoA.

Steps:
1. NADH + Dihydroxyacetone phosphate + Hydrogen Ion => NAD + Glycerol 3-phosphate; catalyst: Glycerol-3-phosphate dehydrogenase [NAD(+)], cytoplasmic (GPD1)
2. Octanoyl-CoA + Glycerol 3-phosphate => Coenzyme A + LPA(8:0/0:0); catalyst: Glycerol-3-phosphate acyltransferase 1, mitochondrial (GPAM)
3. LPA(8:0/0:0) + Pentadecanoyl-CoA => Coenzyme A + PA(8:0/15:0); catalyst: 1-acyl-sn-glycerol-3-phosphate acyltransferase alpha (AGPAT1)
4. Water + PA(8:0/15:0) => DG(8:0/15:0/0:0) + Phosphate; catalyst: Phosphatidate phosphatase LPIN1 (LPIN1)
5. Nonadecanoyl-CoA + DG(8:0/15:0/0:0) => Coenzyme A + TG(8:0/15:0/19:0); catalyst: Diacylglycerol O-acyltransferase 1 (DGAT1)

Linked pathways:
Glycolysis via Dihydroxyacetone phosphate

Proteins:
Glycerol-3-phosphate acyltransferase 1, mitochondrial (GPAM, Q9HCL2); Glycerol-3-phosphate dehydrogenase [NAD(+)], cytoplasmic (GPD1, P21695); 1-acyl-sn-glycerol-3-phosphate acyltransferase alpha (AGPAT1, Q99943); Diacylglycerol O-acyltransferase 1 (DGAT1, O75907); Phosphatidate phosphatase LPIN1 (LPIN1, Q14693)

Metabolites:
Coenzyme A; DG(8:0/15:0/0:0); Dihydroxyacetone phosphate; Glycerol 3-phosphate; Hydrogen Ion; LPA(8:0/0:0); NAD; NADH; Nonadecanoyl-CoA; Octanoyl-CoA; PA(8:0/15:0); Pentadecanoyl-CoA; Phosphate; TG(8:0/15:0/19:0); Water

References:
PMID 18238778, PMID 21873652, PMID 16214399, PMID 8944226, PMID 24549054, PMID 7772607, PMID 14702039, PMID 17974005